One subsystem of 203.100 (emmamglass/ProbioticsAndWomensHealth), a genome-scale metabolic model of Campylobacter rectus: 3 reactions and 2 genes.
The model file names no subsystems; reactions are grouped by the subsystem or pathway that their identifiers have in BiGG, VMH, KEGG or MetaCyc, so a group may be only a fragment of its pathway.
Identifiers like crx:CRECT_2215 are KEGG genes, often of other species, which seem to stand in for this genome's matching genes.

- cis-3-Chloroallyl aldehyde + H2O → cis-3-Chloroacrylic acid + 3 H+ in the cytosol. rxn06890 (EC 1.2.1.3), encoded by crx:CRECT_2215.
- 2-Chloroethanal + H2O + NAD ⇌ Chloroacetic acid + NADH + 2 H+ in the cytosol. Chloroacetaldehyde:NAD+ oxidoreductase (EC 1.2.1.-, 1.2.1.3), encoded by crx:CRECT_2215.
- Ethyne + H2O + ATP + H+ + Reducedferredoxin ⇌ Ethylene + ADP + Phosphate + Oxidizedferredoxin in the cytosol. Reduced Ferredoxin:Acetylene Oxidoreductase (Atp-Hydrolysing) (EC 1.18.6.1), encoded by med:MELS_0445.

Subsystem: Chloroalkane and chloroalkene degradation